AGORA2 Clostridium perfringens E str JGS1987: Ubiquinone and other terpenoid-quinone biosynthesis
Organism: Clostridium perfringens E str JGS1987
18 reactions and 2 genes.

reaction | equation | compartment | EC | gene rule | PMID
Chorismate pyruvate lyase | chorismate → 4-hydroxybenzoate + Pyruvate | cytosol | 4.1.3.40 | - | -
Hydroxybenzoate octaprenyltransferase | 4-hydroxybenzoate + all-trans-Octaprenyl diphosphate → 3-Octaprenyl-4-hydroxybenzoate + Diphosphate | cytosol | 2.5.1.39 | - | -
Octaprenyl-hydroxybenzoate decarboxylase | 3-Octaprenyl-4-hydroxybenzoate + H+ → 2-Octaprenylphenol + CO2 | cytosol | 4.1.1.- | WP_003461199.1 or WP_003466816.1 | -
2-Octaprenylphenol hydroxylase (anaerobic) | 2-Octaprenylphenol + 2 ATP + 3 H2O + NAD+ → 2-Octaprenyl-6-hydroxyphenol + 2 ADP + 3 H+ + NADH + 2 phosphate | cytosol | - | - | -
2-octaprenyl-6-hydroxyphenol methylase | 2-Octaprenyl-6-hydroxyphenol + S-Adenosyl-L-methionine → 2-Octaprenyl-6-methoxyphenol + S-Adenosyl-L-homocysteine + H+ | cytosol | 2.1.1.222, 2.1.1.64 | - | -
2-octaprenyl-6-methoxyphenol hydroxylase (anaerobic) | 2-Octaprenyl-6-methoxyphenol + 2 ATP + 3 H2O + NAD+ → 2-Octaprenyl-6-methoxy-1,4-benzoquinol + 2 ADP + 3 H+ + NADH + 2 phosphate | cytosol | 1.14.13.- | - | -
2-Octaprenyl-6-methoxy-benzoquinol methylase | 2-Octaprenyl-6-methoxy-1,4-benzoquinol + S-Adenosyl-L-methionine → 2-Octaprenyl-3-methyl-6-methoxy- 1,4-benzoquinol + S-Adenosyl-L-homocysteine + H+ | cytosol | 2.1.1.201 | - | -
2-Octaprenyl-3-methyl-6-methoxy-1,4-benzoquinol hydroxylase (anaerobic) | 2-Octaprenyl-3-methyl-6-methoxy- 1,4-benzoquinol + 2 ATP + 3 H2O + NAD+ → 2-Octaprenyl-3-methyl-5-hydroxy-6-methoxy-1,4-benzoquinol + 2 ADP + 3 H+ + NADH + 2 phosphate | cytosol | 1.14.13.- | - | -
3-Dimethylubiquinonol 3-methyltransferase | 2-Octaprenyl-3-methyl-5-hydroxy-6-methoxy-1,4-benzoquinol + S-Adenosyl-L-methionine → S-Adenosyl-L-homocysteine + H+ + Ubiquinol-8 | cytosol | 2.1.1.64 | - | -
S-adenosylmethione:2-demthylmenaquinone methyltransferase (menaquinone 7), reversed | S-Adenosyl-L-homocysteine + H+ + Menaquinone 7 → 2-Demethylmenaquinone 7 + S-Adenosyl-L-methionine | cytosol | 2.1.1.163 | - | -
1,4-dihydroxy-2-naphthoate polyprenyltransferase | 2-Demethylmenaquinone 7 + CO2 + NADH + Diphosphate → 1,4-Dihydroxy-2-naphthoate + all-trans-Heptaprenyl diphosphate + NAD+ | cytosol | 2.5.1.74 | - | -
1,4-dihydroxy-2-naphthoate octaprenyltransferase | 1,4-Dihydroxy-2-naphthoate + H+ + all-trans-Octaprenyl diphosphate → 2-Demethylmenaquinol 8 + CO2 + Diphosphate | cytosol | 2.5.1.74 | - | -
S-adenosylmethione:2-demthylmenaquinole methyltransferase (menaquinone 8) | 2-Demethylmenaquinol 8 + S-Adenosyl-L-methionine → S-Adenosyl-L-homocysteine + H+ + Menaquinol 8 | cytosol | 2.1.1.163 | - | -
2 succinyl 6 hydroxy 2 4 cyclohexadiene 1 carboxylate synthase | 2-Oxoglutarate + H+ + Isochorismate ⇌ 2-Succinyl-6-hydroxy-2,4-cyclohexadiene-1-carboxylate + CO2 + Pyruvate | cytosol | 4.2.99.20, 2.2.1.9 | - | -
O-succinylbenzoate-CoA synthase | 2-Succinyl-6-hydroxy-2,4-cyclohexadiene-1-carboxylate → H2O + o-Succinylbenzoate | cytosol | 4.2.1.- | - | -
o-succinylbenzoate-CoA ligase | ATP + CoA + o-Succinylbenzoate → AMP + Diphosphate + O-Succinylbenzoyl-CoA | cytosol | 6.2.1.26 | - | -
naphthoate synthase | O-Succinylbenzoyl-CoA → CoA + 1,4-Dihydroxy-2-naphthoate | cytosol | 4.1.3.36 | - | -
isochorismate synthase | chorismate ⇌ Isochorismate | cytosol | 5.4.99.6 | - | -